Glycine, serine and threonine metabolism in Psychromonas ingrahamii (strain 37)
Subsystem of Path2Models BMID000000141909, a genome-scale metabolic model of Psychromonas ingrahamii (strain 37). It holds 38 reactions and 62 genes.
The model assigns no subsystems; reactions are grouped by the KEGG pathway of their KEGG reaction, so a group may be only a fragment of its pathway. Arrows are two-way because the pipeline did not curate directions.

1. L-2,4-diaminobutyrate:2-oxoglutarate 4-aminotransferase, EC 2.6.1.-, 2.6.1.76
   2-oxoglutarate + L-2,4-diazaniumylbutyrate <-> L-aspartate 4-semialdehyde + L-glutamate  (intracellular)
   Genes: Ping_2287
   KEGG R06977

2. L-Aspartate-4-semialdehyde:NADP+ oxidoreductase (phosphorylating), EC 1.2.1.11
   H(+) + 4-phosphonato-L-aspartic acid(2-) + NADPH <-> L-aspartate 4-semialdehyde + NADP(+) + phosphate  (intracellular)
   Genes: Ping_1993 or Ping_3206 or MetaCyc_GJBJ_2079_MONOMER or MetaCyc_GJBJ_3315_MONOMER
   KEGG R02291

3. L-Homoserine:NAD+ oxidoreductase, EC 1.1.1.3
   H(+) + NADH(2-) + L-aspartate 4-semialdehyde <-> L-homoserine zwitterion + NAD(+)  (intracellular)
   Genes: Ping_1275
   KEGG R01773

4. ATP:L-homoserine O-phosphotransferase, EC 2.7.1.39
   H(+) + O-phosphonato-L-homoserine(2-) + ADP <-> ATP + L-homoserine zwitterion  (intracellular)
   Genes: Ping_1276 or MetaCyc_GJBJ_1346_MONOMER
   KEGG R01771

5. L-homoserine:NADP+ oxidoreductase, EC 1.1.1.3
   H(+) + L-aspartate 4-semialdehyde + NADPH <-> L-homoserine zwitterion + NADP(+)  (intracellular)
   Genes: Ping_1275 or MetaCyc_GJBJ_1345_MONOMER
   KEGG R01775

6. p-Cumic alcohol:NADP+ oxidoreductase, EC 1.2.1.8
   H2O + betaine aldehyde + NADP(+) <-> 2 H(+) + betaine + NADPH  (intracellular)
   Genes: Ping_2071
   KEGG R02566

7. p-cumic alcohol:NAD+ oxidoreductase, EC 1.2.1.3, 1.2.1.8
   H2O + betaine aldehyde + NAD(+) <-> 2 H(+) + NADH(2-) + betaine  (intracellular)
   Genes: Ping_2071 or MetaCyc_GJBJ_2157_MONOMER
   KEGG R02565

8. Trimethylaminoacetate:L-homosysteine S-methyltransferase, EC 2.1.1.5
   homocysteine zwitterion + betaine <-> N,N-dimethylglycine zwitterion + L-methionine zwitterion  (intracellular)
   Genes: Ping_0113 or Ping_2160 or Ping_3386
   KEGG R02821

9. 3-Phospho-D-glycerate:NAD+ 2-oxidoreductase, EC 1.1.1.95
   H(+) + NADH(2-) + 3-phospho-hydroxypyruvate <-> 3-phospho-D-glycerate + NAD(+)  (intracellular)
   Genes: Ping_0600 or MetaCyc_GJBJ_635_MONOMER
   KEGG R01513

10. 2-Phospho-D-glycerate 2,3-phosphomutase, EC 5.4.2.1, 5.4.2.4
   3-phospho-D-glycerate <-> 2-phospho-D-glycerate  (intracellular)
   Genes: Ping_2320 or Ping_3211 or MetaCyc_GJBJ_2409_MONOMER or MetaCyc_GJBJ_3320_MONOMER
   KEGG R01518

11. ATP:(R)-glycerate 3-phosphotransferase, EC 2.7.1.31
   H(+) + 3-phospho-D-glycerate + ADP <-> D-glycerate + ATP  (intracellular)
   Genes: Ping_0645 or MetaCyc_GJBJ_680_MONOMER
   KEGG R01514

12. D-Glycerate:NAD+ 2-oxidoreductase, EC 1.1.1.26, 1.1.1.29, 1.1.1.79, 1.1.1.81
   H(+) + NADH(2-) + 3-hydroxypyruvate <-> D-glycerate + NAD(+)  (intracellular)
   Genes: Ping_2133
   KEGG R01388

13. D-Glycerate:NADP+ 2-oxidoreductase, EC 1.1.1.79, 1.1.1.81, 1.1.1.92
   H(+) + 3-hydroxypyruvate + NADPH <-> D-glycerate + NADP(+)  (intracellular)
   Genes: Ping_2133
   KEGG R01392

14. R08558, EC 1.1.1.-, 1.1.1.1
   H(+) + betaine aldehyde + NADPH <-> NADP(+) + choline  (intracellular)
   Genes: Ping_2072
   KEGG R08558

15. choline:acceptor 1-oxidoreductase, EC 1.1.99.1
   choline + an oxidized electron acceptor <-> AH2 + betaine aldehyde  (intracellular)
   Genes: Ping_2072 or MetaCyc_GJBJ_2158_MONOMER
   KEGG R01025

16. R08557, EC 1.1.1.-, 1.1.1.1, 1.1.99.1
   H(+) + NADH(2-) + betaine aldehyde <-> NAD(+) + choline  (intracellular)
   Genes: Ping_2072
   KEGG R08557

17. L-threonine:NAD+ oxidoreductase, EC 1.1.1.103
   2 H(+) + NADH(2-) + L-2-amino-3-oxobutanoate <-> L-threonine zwitterion + NAD(+)  (intracellular)
   Genes: Ping_1853 or MetaCyc_GJBJ_1938_MONOMER
   KEGG R01465

18. dihydrolipoylprotein:NAD+ oxidoreductase, EC 1.8.1.4
   H(+) + NADH(2-) + lipoylprotein <-> dihydrolipoylprotein + NAD(+)  (intracellular)
   Genes: Ping_2779 or Ping_2925 or Ping_3471
   KEGG R03815

19. S-aminomethyldihydrolipoylprotein:(6S)-tetrahydrofolate aminomethyltransferase (ammonia-forming), EC 2.1.2.10
   NH4(+) + dihydrolipoylprotein + (6R)-5,10-methylenetetrahydrofolate <-> (6S)-5,6,7,8-tetrahydrofolate + S(8)-aminomethyldihydrolipoylprotein  (intracellular)
   Genes: Ping_2726 or Ping_1438
   KEGG R04125

20. glycine:lipoylprotein oxidoreductase (decarboxylating and acceptor-aminomethylating), EC 1.4.4.2
   CO(2) + S(8)-aminomethyldihydrolipoylprotein <-> glycine + lipoylprotein  (intracellular)
   Genes: Ping_2729
   KEGG R03425

21. L-Allothreonine acetaldehyde-lyase, EC 4.1.2.48, 4.1.2.49, 4.1.2.5
   glycine + acetaldehyde <-> L-allothreonine zwitterion  (intracellular)
   Genes: Ping_2292
   KEGG R06171

22. 5,10-Methylenetetrahydrofolate:glycine hydroxymethyltransferase, EC 2.1.2.1
   (6R)-5,10-methylenetetrahydrofolate + H2O + glycine <-> L-serine + (6S)-5,6,7,8-tetrahydrofolate  (intracellular)
   Genes: Ping_1438 or Ping_2726 or MetaCyc_GJBJ_1514_MONOMER
   KEGG R00945

23. O-phospho-L-serine phosphohydrolase, EC 3.1.3.2, 3.1.3.26, 3.1.3.3, 3.1.3.8
   H2O + O-phospho-L-serine <-> L-serine + phosphate  (intracellular)
   Genes: Ping_2446 or MetaCyc_GJBJ_2539_MONOMER
   KEGG R00582

24. L-serine ammonia-lyase, EC 4.2.1.13, 4.3.1.15, 4.3.1.17, 4.3.1.19
   NH4(+) + pyruvate <-> L-serine  (intracellular)
   Genes: Ping_3256 or Ping_3338 or MetaCyc_GJBJ_3365_MONOMER
   KEGG R00220

25. CDP-diacylglycerol:L-serine 3-phosphatidyltransferase, EC 2.7.8.8
   H(+) + CMP + 3-sn-phosphatidyl-L-serine <-> a CDP-diacylglycerol + L-serine  (intracellular)
   Genes: Ping_1975 or MetaCyc_GJBJ_2061_MONOMER
   KEGG R01800

26. L-serine hydro-lyase [adding 1-C-(indol-3-yl)glycerol 3-phosphate; L-tryptophan and glyceraldehyde-3-phosphate-forming], EC 4.2.1.20
   H2O + D-glyceraldehyde 3-phosphate + L-tryptophan zwitterion <-> L-serine + (1S,2R)-1-C-(indol-3-yl)glycerol 3-phosphate(2-)  (intracellular)
   Genes: Ping_1055 or Ping_1056 or MetaCyc_GJBJ_1118_MONOMER or MetaCyc_GJBJ_1119_MONOMER
   KEGG R02722

27. L-Serine:glyoxylate aminotransferase, EC 2.6.1.45
   L-serine + glyoxylate <-> glycine + 3-hydroxypyruvate  (intracellular)
   Genes: Ping_1438
   KEGG R00588

28. L-threonine acetaldehyde-lyase (glycine-forming), EC 4.1.2.48, 4.1.2.5
   glycine + acetaldehyde <-> L-threonine zwitterion  (intracellular)
   Genes: Ping_2292 or MetaCyc_GJBJ_2381_MONOMER
   KEGG R00751

29. L-threonine ammonia-lyase (2-oxobutanoate-forming), EC 4.3.1.19
   NH4(+) + 2-oxobutanoate <-> L-threonine zwitterion  (intracellular)
   Genes: Ping_3338 or MetaCyc_GJBJ_3453_MONOMER
   KEGG R00996

30. O-phospho-L-homoserine phosphate-lyase (adding water;L-threonine-forming), EC 4.2.3.1, 4.2.99.2
   O-phosphonato-L-homoserine(2-) + H2O <-> L-threonine zwitterion + phosphate  (intracellular)
   Genes: Ping_1277 or MetaCyc_GJBJ_1347_MONOMER
   KEGG R01466

31. Acetyl-CoA:glycine C-acetyltransferase, EC 2.3.1.29, 2.3.1.37
   H(+) + CoA + L-2-amino-3-oxobutanoate <-> acetyl-CoA(4-) + glycine  (intracellular)
   Genes: Ping_1852 or MetaCyc_GJBJ_1937_MONOMER
   KEGG R00371

32. L-Serine:pyruvate aminotransferase, EC 2.6.1.51
   pyruvate + L-serine <-> L-alanine zwitterion + 3-hydroxypyruvate  (intracellular)
   Genes: MetaCyc_GJBJ_2517_MONOMER
   KEGG R00585

33. L-serine hydro-lyase (adding homocysteine; L-cystathionine-forming), EC 4.2.1.22
   H2O + L-cystathionine dizwitterion <-> homocysteine zwitterion + L-serine  (intracellular)
   Genes: MetaCyc_GJBJ_2531_MONOMER
   KEGG R01290

34. 3-Phosphoserine:2-oxoglutarate aminotransferase, EC 2.6.1.52
   2-oxoglutarate + O-phospho-L-serine <-> 3-phospho-hydroxypyruvate + L-glutamate  (intracellular)
   Genes: Ping_0508 or Ping_1115 or MetaCyc_GJBJ_537_MONOMER or MetaCyc_GJBJ_1179_MONOMER
   KEGG R04173

35. ATP:L-aspartate 4-phosphotransferase, EC 2.7.2.4
   ATP + L-aspartate(1-) <-> 4-phosphonato-L-aspartic acid(2-) + ADP  (intracellular)
   Genes: Ping_1275 or Ping_3379 or MetaCyc_GJBJ_1345_MONOMER or MetaCyc_GJBJ_3498_MONOMER
   KEGG R00480

36. L-2,4-diaminobutanoate carboxy-lyase, EC 4.1.1.86
   H(+) + L-2,4-diazaniumylbutyrate <-> CO(2) + propane-1,3-diamine  (intracellular)
   Genes: Ping_2288
   KEGG R07650

37. L-cystathionine cysteine-lyase (deaminating; 2-oxobutanoate-forming), EC 4.4.1.1
   H2O + L-cystathionine dizwitterion <-> NH4(+) + 2-oxobutanoate + L-cysteine zwitterion  (intracellular)
   Genes: MetaCyc_GJBJ_2531_MONOMER
   KEGG R01001

38. aminoacetone:oxygen oxidoreductase(deaminating), EC 1.4.3.21, 1.4.3.4
   NH4(+) + hydrogen peroxide + methylglyoxal <-> ammonioacetone + H2O + dioxygen  (intracellular)
   Genes: Ping_1791
   KEGG R02529